AGORA2 Lactobacillus jensenii 115 3 CHN: Propanoate metabolism
Organism: Lactobacillus jensenii 115 3 CHN
3 reactions and 6 genes.
Reactions are grouped by the subsystem they have in other AGORA2 strains.

reaction | equation | compartment | EC | gene rule | PMID
2HBO: 2-Hydroxybutyrate:NAD+ Oxidoreductase | 2-Hydroxybutyrate + NAD+ <=> 2-Oxobutanoate + H+ + NADH | cytoplasm | 1.1.1.27 | WP_006586821.1 or HMPREF0974_RS00740 | -
PTA2: Phosphate acetyltransferase | phosphate + Propanoyl-CoA => CoA + Propanoyl phosphate | cytoplasm | 2.3.1.8 | HMPREF0974_RS01830 or WP_006586985.1 | -
PPAKr: Propionate kinase | ADP + Propanoyl phosphate <=> ATP + Propionate | cytoplasm | 2.7.2.1 | HMPREF0974_RS01675 or WP_006587427.1 | -